Carbon fixation pathways in prokaryotes in Mannheimia haemolytica M42548
Subsystem of Path2Models BMID000000142234, a genome-scale metabolic model of Mannheimia haemolytica M42548. It holds 24 reactions and 39 genes.
The model assigns no subsystems; reactions are grouped by the KEGG pathway of their KEGG reaction, so a group may be only a fragment of its pathway. Arrows are two-way because the pipeline did not curate directions.

1. Succinate:CoA ligase (ADP-forming), EC 6.2.1.4, 6.2.1.5
   ADP + phosphate + succinyl-CoA(5-) <-> CoA + succinate(2-) + ATP  (intracellular)
   Genes: MHH_c18260 or MHH_c18270
   KEGG R00405

2. Succinate:(acceptor) oxidoreductase, EC 1.3.5.1, 1.3.99.1
   H(+) + succinate(2-) + FAD <-> H(+) + FADH2 + fumarate(2-)  (intracellular)
   Genes: MHH_c04550 or MHH_c04560 or MHH_c04570 or MHH_c04580
   KEGG R00408

3. (S)-malate hydro-lyase (fumarate-forming), EC 4.2.1.2
   H2O + fumarate(2-) <-> (S)-malate  (intracellular)
   Genes: MHH_c04430
   KEGG R01082

4. (S)-malate:NAD+ oxidoreductase, EC 1.1.1.299, 1.1.1.37, 1.1.1.38
   H(+) + NADH(2-) + oxaloacetate <-> NAD(+) + (S)-malate  (intracellular)
   Genes: MHH_c28760
   KEGG R00342

5. succinyl-CoA:malate CoA-transferase, EC 2.8.3.-
   succinyl-CoA(5-) + (S)-malate <-> (S)-malyl-CoA + succinate(2-)  (intracellular)
   Genes: MHH_c18260 or MHH_c18270
   KEGG R00406

6. 5-methyltetrahydrofolate:NAD+ oxidoreductase, EC 1.5.1.20
   H(+) + NADH(2-) + (6R)-5,10-methylenetetrahydrofolate <-> 5-methyltetrahydrofolate(2-) + NAD(+)  (intracellular)
   Genes: MHH_c12200
   KEGG R07168

7. isocitrate hydro-lyase (cis-aconitate-forming), EC 4.2.1.3
   H2O + cis-aconitate(3-) <-> isocitrate(3-)  (intracellular)
   Genes: MHH_c20260
   KEGG R01900

8. Isocitrate:NADP+ oxidoreductase (decarboxylating), EC 1.1.1.42
   CO(2) + 2-oxoglutarate + NADPH <-> NADP(+) + isocitrate(3-)  (intracellular)
   Genes: MHH_c20250
   KEGG R00267

9. 3-hydroxypropionate:NADP+ oxidoreductase, EC 1.1.1.-, 1.1.1.298
   H(+) + 3-oxopropanoate + NADPH <-> NADP(+) + 3-hydroxypropanoate  (intracellular)
   Genes: MHH_c17200
   KEGG R09289

10. 3-oxopropanoate:NADP+ oxidoreductase (CoA-malonylating), EC 1.2.1.-, 1.2.1.18, 1.2.1.75
   H(+) + malonyl-CoA(5-) + NADPH <-> CoA + 3-oxopropanoate + NADP(+)  (intracellular)
   Genes: MHH_c07800
   KEGG R00740

11. 5,10-methylenetetrahydrofolate:NADP+ oxidoreductase, EC 1.5.1.5
   (6R)-5,10-methylenetetrahydrofolate + NADP(+) <-> (6R)-5,10-methenyltetrahydrofolate + NADPH  (intracellular)
   Genes: MHH_c25480
   KEGG R01220

12. 5,10-Methenyltetrahydrofolate 5-hydrolase (decyclizing), EC 3.5.4.9, 6.3.4.3
   H2O + (6R)-5,10-methenyltetrahydrofolate <-> H(+) + 10-formyltetrahydrofolate(2-)  (intracellular)
   Genes: MHH_c25480
   KEGG R01655

13. Formate:tetrahydrofolate ligase (ADP-forming), EC 3.5.4.9, 6.3.4.3
   ATP + formate + (6S)-5,6,7,8-tetrahydrofolate <-> 10-formyltetrahydrofolate(2-) + ADP + phosphate  (intracellular)
   Genes: MHH_c13500 or MHH_c13770 or MHH_c28310
   KEGG R00943

14. formate:NADP+ oxidoreductase, EC 1.2.1.2, 1.2.1.43
   formate + NADP(+) <-> CO(2) + NADPH  (intracellular)
   Genes: MHH_c27010 or MHH_c27020 or MHH_c27030
   KEGG R00134

15. phosphate:oxaloacetate carboxy-lyase (adding phosphate;phosphoenolpyruvate-forming), EC 4.1.1.31
   H(+) + oxaloacetate + phosphate <-> CO(2) + H2O + phosphoenolpyruvate  (intracellular)
   Genes: MHH_c24220 or MHH_c16150
   KEGG R00345

16. pyruvate:ferredoxin 2-oxidoreductase (CoA-acetylating), EC 1.2.7.-, 1.2.7.1
   H(+) + CO(2) + reduced ferredoxin + acetyl-CoA(4-) <-> CoA + oxidized ferredoxin + pyruvate  (intracellular)
   Genes: MHH_c11930 or MHH_c22030 or MHH_c22040 or MHH_c22050
   KEGG R01196

17. 2-oxoglutarate:ferredoxin oxidoreductase (decarboxylating), EC 1.2.7.3
   2 H(+) + CO(2) + 2 reduced ferredoxin + succinyl-CoA(5-) <-> CoA + 2 oxidized ferredoxin + 2-oxoglutarate  (intracellular)
   Genes: MHH_c18290 or MHH_c18300 or MHH_c22030
   KEGG R01197

18. Pyruvate:carbon-dioxide ligase (ADP-forming), EC 6.4.1.1
   pyruvate + ATP + bicarbonate <-> H(+) + oxaloacetate + ADP + phosphate  (intracellular)
   Genes: MHH_c10410 or MHH_c10420 or MHH_c10430
   KEGG R00344

19. acetyl-CoA:oxaloacetate C-acetyltransferase [(pro-S)-carboxymethyl-forming, ADP-phosphorylating], EC 2.3.3.8, 4.1.3.6
   CoA + citrate + ATP <-> acetyl-CoA(4-) + oxaloacetate + ADP + phosphate  (intracellular)
   Genes: MHH_c20240
   KEGG R00352

20. acetyl-CoA:phosphate acetyltransferase, EC 2.3.1.8
   CoA + acetyl phosphate(2-) <-> acetyl-CoA(4-) + phosphate  (intracellular)
   Genes: MHH_c20510
   KEGG R00230

21. Acetyl-CoA:carbon-dioxide ligase (ADP-forming), EC 6.4.1.2
   H(+) + malonyl-CoA(5-) + ADP + phosphate <-> acetyl-CoA(4-) + ATP + bicarbonate  (intracellular)
   Genes: MHH_c04080 or MHH_c08050 or MHH_c08060 or MHH_c20070
   KEGG R00742

22. ATP:pyruvate,water phosphotransferase, EC 2.7.9.2
   H2O + pyruvate + ATP <-> 2 H(+) + AMP + phosphoenolpyruvate + phosphate  (intracellular)
   Genes: MHH_c27470
   KEGG R00199

23. citrate hydro-lyase (cis-aconitate-forming), EC 4.2.1.3, 4.2.1.4
   H2O + cis-aconitate(3-) <-> citrate  (intracellular)
   Genes: MHH_c20260
   KEGG R01325

24. ATP:acetate phosphotransferase, EC 2.7.2.1, 2.7.2.15
   acetyl phosphate(2-) + ADP <-> acetate + ATP  (intracellular)
   Genes: MHH_c20500
   KEGG R00315

Genes: MHH_c18260, MHH_c18270, MHH_c04430, MHH_c20260, MHH_c28760, MHH_c17200, MHH_c20510, MHH_c20500, MHH_c20250, MHH_c24220, MHH_c16150, MHH_c04080, MHH_c08050, MHH_c08060, MHH_c20070, MHH_c07800, MHH_c04550, MHH_c04560, MHH_c04570, MHH_c04580, MHH_c12200, MHH_c25480, MHH_c13500, MHH_c13770, MHH_c28310, MHH_c11930, MHH_c22030, MHH_c22040, MHH_c22050, MHH_c20240, MHH_c10410, MHH_c10420, MHH_c10430, MHH_c27470, MHH_c18290, MHH_c18300, MHH_c27010, MHH_c27020, MHH_c27030